Sulfur cycle - Anaerocellum danielii
KEGG pathway cdan01320
Organism: Anaerocellum danielii (Prokaryotes > Bacteria > other Bacillota > Anaerocellum)
The steps and any description are KEGG's general ones. This genome's genes are matched to them by orthology.
Class: Pathway map

Reactions:
Sulfate => Adenylyl sulfate. ATP + Sulfate <=> Diphosphate + Adenylyl sulfate (R00529, EC 2.7.7.4). Catalysed by sulfate adenylyltransferase subunit 1: SOJ16_001144; sulfate adenylyltransferase subunit 2: cysD (SOJ16_001143).
Adenylyl sulfate => Sulfite. AMP + Sulfite + FAD <=> Adenylyl sulfate + FADH2 (R08553, EC 1.8.99.2). Catalysed by adenylylsulfate reductase, subunit A: SOJ16_001141; adenylylsulfate reductase, subunit B: SOJ16_001142.
Hydrogen sulfide => L-Cysteine. O-Acetyl-L-serine + Hydrogen sulfide <=> L-Cysteine + Acetate (R00897, EC 2.5.1.47). Catalysed by cysteine synthase: cysK (SOJ16_001113), cysK (SOJ16_001582).

Modules complete in this genome:
Cysteine biosynthesis, serine => cysteine (M00021)
